Cardiolipin Biosynthesis CL(i-12:0/a-21:0/i-22:0/a-17:0) (SMP0050704, PW051612)

Organism: Homo sapiens
Category: Disease

Description:
Cardiolipin (CL) is an important component of the inner mitochondrial membrane where it constitutes about 20% of the total lipid composition. It is essential for the optimal function of numerous enzymes that are involved in mitochondrial energy metabolism. (Wikipedia) Cardiolipin biosynthesis occurs mainly in the mitochondria, but there also exists an alternative synthesis route for CDP-diacylglycerol that takes place in the endoplasmic reticulum. This second route may supplement this pathway. All membrane-localized enzymes are coloured dark green in the image. First, dihydroxyacetone phosphate (or glycerone phosphate) from glycolysis is used by the cytosolic enzyme glycerol-3-phosphate dehydrogenase [NAD(+)] to synthesize sn-glycerol 3-phosphate. Second, the mitochondrial outer membrane enzyme glycerol-3-phosphate acyltransferase esterifies an acyl-group to the sn-1 position of sn-glycerol 3-phosphate to form 1-acyl-sn-glycerol 3-phosphate (lysophosphatidic acid or LPA). Third, the enzyme 1-acyl-sn-glycerol-3-phosphate acyltransferase converts LPA into phosphatidic acid (PA or 1,2-diacyl-sn-glycerol 3-phosphate) by esterifying an acyl-group to the sn-2 position of the glycerol backbone. PA is then transferred to the inner mitochondrial membrane to continue cardiolipin synthesis. Fourth, magnesium-dependent phosphatidate cytidylyltransferase catalyzes the conversion of PA into CDP-diacylglycerol. Fifth, CDP-diacylglycerol--glycerol-3-phosphate 3-phosphatidyltransferase synthesizes phosphatidylglycerophosphate (PGP). Sixth, phosphatidylglycerophosphatase and protein-tyrosine phosphatase dephosphorylates PGP to form phosphatidylglycerol (PG). Last, cardiolipin synthase catalyzes the synthesis of cardiolipin by transferring a phosphatidyl group from a second CDP-diacylglycerol to PG. It requires a divalent metal cation cofactor. Newly synthesized cardiolipins undergo remodeling, a process carried out by the enzyme tafazzin. A mutated tafazzin gene disrupts this post-synthetic remodeling and causes Barth syndrome (BTHS), an X-linked human disease (PMID: 16973164). BTHS patients seem to lack acyl specificity and consequently, many potential cardiolipin species can exist (PMID: 16226238).

Reactions:
1. NADH + Dihydroxyacetone phosphate + Hydrogen Ion => NAD + Glycerol 3-phosphate; catalysed by Glycerol-3-phosphate dehydrogenase [NAD(+)], cytoplasmic (GPD1)
2. Isododecanoyl-CoA + Glycerol 3-phosphate => Coenzyme A + LPA(i-12:0/0:0); catalysed by Glycerol-3-phosphate acyltransferase 1, mitochondrial (GPAM)
3. LPA(i-12:0/0:0) + Anteisoheneicosanoyl-CoA => Coenzyme A + PA(i-12:0/a-21:0); catalysed by 1-acyl-sn-glycerol-3-phosphate acyltransferase epsilon (AGPAT5)
4. Cytidine triphosphate + PA(i-12:0/a-21:0) => CDP-DG(i-12:0/a-21:0) + Pyrophosphate; catalysed by Phosphatidate cytidylyltransferase 2 (CDS2); EC 2.7.7.41
5. CDP-DG(i-12:0/a-21:0) + Glycerol 3-phosphate => Cytidine monophosphate + PGP(i-12:0/a-21:0); catalysed by CDP-diacylglycerol--glycerol-3-phosphate 3-phosphatidyltransferase, mitochondrial (PGS1); EC 2.7.8.5
6. Water + PGP(i-12:0/a-21:0) => Phosphate + PG(i-12:0/a-21:0); catalysed by Phosphatidylglycerophosphatase and protein-tyrosine phosphatase 1 (PTPMT1)
7. CDP-DG(i-22:0/a-17:0) + PG(i-12:0/a-21:0) => Cytidine monophosphate + CL(i-12:0/a-21:0/i-22:0/a-17:0); catalysed by Cardiolipin synthase (CRLS1)

Linked pathways:
Glycolysis via Dihydroxyacetone phosphate

Proteins:
Phosphatidate cytidylyltransferase 2 (CDS2, O95674); Cardiolipin synthase (CRLS1, Q9UJA2); CDP-diacylglycerol--glycerol-3-phosphate 3-phosphatidyltransferase, mitochondrial (PGS1, Q32NB8); Glycerol-3-phosphate acyltransferase 1, mitochondrial (GPAM, Q9HCL2); Glycerol-3-phosphate dehydrogenase [NAD(+)], cytoplasmic (GPD1, P21695); Phosphatidylglycerophosphatase and protein-tyrosine phosphatase 1 (PTPMT1, Q8WUK0); 1-acyl-sn-glycerol-3-phosphate acyltransferase epsilon (AGPAT5, Q9NUQ2)

Metabolites:
Anteisoheneicosanoyl-CoA; CDP-DG(i-12:0/a-21:0); CDP-DG(i-22:0/a-17:0); CL(i-12:0/a-21:0/i-22:0/a-17:0); Coenzyme A; Cytidine monophosphate; Cytidine triphosphate; Dihydroxyacetone phosphate; Glycerol 3-phosphate; Hydrogen Ion; Isododecanoyl-CoA; LPA(i-12:0/0:0); NAD; NADH; PA(i-12:0/a-21:0); PG(i-12:0/a-21:0); PGP(i-12:0/a-21:0); Phosphate; Pyrophosphate; Water

References:
PMID 16678169, PMID 21173190, PMID 22409430, PMID 18238778, PMID 16460752, PMID 24549054, PMID 7772607, PMID 14702039, PMID 17974005